Glycerophospholipid metabolism - Corynebacterium diphtheriae HC04
KEGG pathway cda00564
Organism: Corynebacterium diphtheriae HC04 (Prokaryotes > Bacteria > Actinomycetota > Corynebacterium)
The steps and any description are KEGG's general ones. This genome's genes are matched to them by orthology.
Class: Metabolism > Lipid metabolism

Reactions
- Phosphatidate => CDP-diacylglycerol. CTP + Phosphatidate <=> Diphosphate + CDP-diacylglycerol (R01799, EC 2.7.7.41). Catalysed by phosphatidate cytidylyltransferase: cdsA (CDHC04_1425).
- sn-Glycero-3-phosphocholine => sn-Glycerol 3-phosphate + Choline. sn-Glycero-3-phosphocholine + H2O <=> Choline + sn-Glycerol 3-phosphate (R01030, EC 3.1.4.46). Catalysed by glycerophosphoryl diester phosphodiesterase: glpQ (CDHC04_2164).
- sn-Glycerol 3-phosphate <=> Glycerone phosphate. sn-Glycerol 3-phosphate + NAD+ <=> Glycerone phosphate + NADH + H+ (R00842, EC 1.1.1.94). Catalysed by glycerol-3-phosphate dehydrogenase (NAD(P)+): gpsA (CDHC04_1046).
- 1-Acyl-sn-glycerol 3-phosphate => Phosphatidate. Phosphatidate + CoA <=> 1-Acyl-sn-glycerol 3-phosphate + Acyl-CoA (R02241, EC 2.3.1.51). Catalysed by 1-acyl-sn-glycerol-3-phosphate acyltransferase: plsC (CDHC04_1530).
- sn-Glycerol 3-phosphate <=> Glycerone phosphate. sn-Glycerol 3-phosphate + NADP+ <=> Glycerone phosphate + NADPH + H+ (R00844, EC 1.1.1.94). Catalysed by glycerol-3-phosphate dehydrogenase (NAD(P)+): gpsA.
- sn-Glycerol 3-phosphate <=> Glycerone phosphate. sn-Glycerol 3-phosphate + FAD <=> Glycerone phosphate + FADH2 (R00848, EC 1.1.5.3). Catalysed by glycerol-3-phosphate dehydrogenase: glpD (CDHC04_2146).
- sn-Glycero-3-phosphoethanolamine => Ethanolamine + sn-Glycerol 3-phosphate. sn-Glycero-3-phosphoethanolamine + H2O <=> Ethanolamine + sn-Glycerol 3-phosphate (R01470, EC 3.1.4.46). Catalysed by glycerophosphoryl diester phosphodiesterase: glpQ.
- CDP-diacylglycerol => Phosphatidylglycerophosphate. CDP-diacylglycerol + sn-Glycerol 3-phosphate <=> CMP + Phosphatidylglycerophosphate (R01801, EC 2.7.8.5). Catalysed by CDP-diacylglycerol---glycerol-3-phosphate 3-phosphatidyltransferase: pgsA2 (CDHC04_1379).
- Phosphatidylglycerol => Cardiolipin. 2 Phosphatidylglycerol <=> Cardiolipin + Glycerol (R07390, EC 2.7.8.-). Catalysed by cardiolipin synthase A/B: cls (CDHC04_1969).
